One subsystem of Glycine_max_SEED_model (dengxiao01/model_contorl), a genome-scale metabolic model of Glycine max: 7 reactions and 21 genes.
The model file names no subsystems; reactions are grouped by the subsystem or pathway that their identifiers have in BiGG, VMH, KEGG or MetaCyc, so a group may be only a fragment of its pathway.

reaction | equation | compartment | EC | gene rule | PMID
3 phospho D glycerate carboxy lyase dimerizing D ribulose 1 5 bisphosphate forming x0 | H2O + CO2 + D-Ribulose 1,5-bisphosphate → 2 H+ + 2 3-Phosphoglycerate | peroxisome_0 | 4.1.1.39 | Glyma.19G046900.1 or Glyma.19G046600.1 or Glyma.19G046800.1 or Glyma.13G046200.1 | -
ATP:D-ribulose-5-phosphate 1-phosphotransferase | ATP + D-Ribulose5-phosphate → ADP + H+ + D-Ribulose 1,5-bisphosphate | stroma_0 | 2.7.1.19 | Glyma.09G210900.1 or Glyma.01G010200.1 | -
3 phospho D glycerate carboxy lyase dimerizing D ribulose 1 5 bisphosphate forming d0 | H2O + CO2 + D-Ribulose 1,5-bisphosphate → 2 H+ + 2 3-Phosphoglycerate | stroma_0 | 4.1.1.39 | Glyma.19G046900.1 or Glyma.19G046600.1 or Glyma.19G046800.1 or Glyma.13G046200.1 | -
Sedoheptulose 1,7-bisphosphate D-glyceraldehyde-3-phosphate-lyase | Sedoheptulose 1,7-bisphosphate ⇌ Glycerone-phosphate + D-Erythrose4-phosphate | cytosol_0 | 4.1.2.-, 4.1.2.13 | Glyma.11G111100.1 or Glyma.12G153000.1 or Glyma.11G111400.1 or Glyma.14G189400.1 or Glyma.10G268500.1 or Glyma.02G303000.1 or Glyma.02G222400.1 or Glyma.20G122500.1 or Glyma.14G010900.1 or Glyma.12G037400.1 or Glyma.10G066700.1 or Glyma.03G191500.1 or Glyma.13G151800.1 or Glyma.04G008300.1 | -
Sedoheptulose 1,7-bisphosphate D-glyceraldehyde-3-phosphate-lyase | Sedoheptulose 1,7-bisphosphate ⇌ Glycerone-phosphate + D-Erythrose4-phosphate | stroma_0 | 4.1.2.-, 4.1.2.13 | Glyma.11G111100.1 or Glyma.12G153000.1 or Glyma.11G111400.1 or Glyma.14G189400.1 or Glyma.10G268500.1 or Glyma.02G303000.1 or Glyma.02G222400.1 or Glyma.20G122500.1 or Glyma.14G010900.1 or Glyma.12G037400.1 or Glyma.10G066700.1 or Glyma.03G191500.1 or Glyma.13G151800.1 or Glyma.04G008300.1 | -
Sedoheptulose 1,7-bisphosphate 1-phosphohydrolase | H2O + Sedoheptulose 1,7-bisphosphate ⇌ Phosphate + Sedoheptulose7-phosphate | cytosol_0 | 3.1.3.11, 3.1.3.37 | Glyma.18G030400.1 | -
Sedoheptulose 1,7-bisphosphate 1-phosphohydrolase | H2O + Sedoheptulose 1,7-bisphosphate ⇌ Phosphate + Sedoheptulose7-phosphate | stroma_0 | 3.1.3.11, 3.1.3.37 | Glyma.18G030400.1 | -

Subsystem: Carbon fixation in photosynthetic organisms